Heme synthesis in Escherichia coli 07798
Subsystem of AGORA2 Escherichia coli 07798, a genome-scale metabolic model of Escherichia coli 07798, version 2.01. It holds 9 reactions and 12 genes.

- Fe2+ + Protoporphyrin -> 2 H+ + Protoheme in the cytosol. Ferrochelatase, Cytosol, encoded by BE42_RS20010.
- Farnesyl diphosphate + H2O + Protoheme -> Heme O + Diphosphate in the cytosol. Heme O synthase (EC 2.5.1.-), encoded by BE42_RS20235.
- L-Glutamate 1-semialdehyde <-> 5-Amino-4-oxopentanoate in the cytosol. glutamate-1-semialdehyde aminotransferase (EC 5.4.3.8), encoded by BE42_RS21560.
- 2 5-Amino-4-oxopentanoate -> 2 H2O + H+ + Porphobilinogen in the cytosol. Porphobilinogen Synthase (EC 4.2.1.24), encoded by BE42_RS20510 or WP_000444012.1.
- H2O + 4 Porphobilinogen -> Hydroxymethylbilane + 4 Ammonium in the cytosol. Hydroxymethylbilane Synthase (EC 2.5.1.61, 4.3.1.8), encoded by BE42_RS02875.
- Hydroxymethylbilane -> H2O + Uroporphyrinogen III in the cytosol. Uroporphyrinogen-Iii Synthase (EC 4.2.1.75), encoded by (BE42_RS02880 or WP_000026076.1) or (BE42_RS20590 or WP_001275865.1).
- 4 H+ + Uroporphyrinogen III -> 4 CO2 + Coproporphyrinogen III in the cytosol. Uroporphyrinogen Decarboxylase (Uroporphyrinogen Iii) (EC 4.1.1.37), encoded by BE42_RS01935.
- Coproporphyrinogen III + 2 H+ + O2 -> 2 CO2 + 2 H2O + Protoporphyrinogen IX in the cytosol. Coproporphyrinogen Oxidase (O2 Required) (EC 1.3.3.3), encoded by BE42_RS09285.
- UroporphyrinogenI + 4 H+ -> 4 CO2 + Coproporphyrinogen I in the cytosol. uroporphyrinogen decarboxylase (uroporphyrinogen I) (EC 4.1.1.37), encoded by BE42_RS01935.